KBase model GCF_000009745.1: Glutathione metabolism
Organism: Vibrio vulnificus YJ016
4 reactions and 10 genes.
The model file names no subsystems; reactions are grouped by the subsystem or pathway that their identifiers have in BiGG, VMH, KEGG or MetaCyc, so a group may be only a fragment of its pathway.

1. L-cysteinylglycine dipeptidase (rxn00650_c0), EC 3.4.11.1, 3.4.11.2, 3.4.11.23
   H2O + Cys-Gly <=> Glycine + L-Cysteine  (cytosol)
   Genes: BJE04_RS12195 or BJE04_RS13970 or BJE04_RS08160 or BJE04_RS04335 or BJE04_RS14645 or BJE04_RS03930 or BJE04_RS14645

2. gamma-L-Glutamyl-L-cysteine:glycine ligase (ADP-forming) (rxn00351_c0), EC 6.3.2.3
   ATP + Glycine + gamma-Glutamylcysteine => ADP + Phosphate + GSH + H+  (cytosol)
   Genes: BJE04_RS13685 and BJE04_RS15960

3. glutathione:NADP+ oxidoreductase (rxn00086_c0), EC 1.6.4.2, 1.8.1.7
   NADP + 2 GSH <=> NADPH + H+ + Oxidized glutathione  (cytosol)
   Genes: BJE04_RS00620

4. L-Glutamate:L-cysteine gamma-ligase (ADP-forming) (rxn00646_c0), EC 6.3.2.2
   ATP + L-Glutamate + L-Cysteine => ADP + Phosphate + H+ + gamma-Glutamylcysteine  (cytosol)
   Genes: BJE04_RS13295